Protein degradation in Homo sapiens
Subsystem of blankName (saracardoso/Metabolic_Models), a genome-scale metabolic model of Homo sapiens. It holds 35 reactions and 21 genes.

1. MAR05258
   albumin + 608 ATP + 1216 H2O → 608 ADP + 63 alanine + 27 arginine + 17 asparagine + 36 aspartate + 35 cysteine + 62 glutamate + 20 glutamine + 13 glycine + 619 H+ + 16 histidine + 9 isoleucine + 64 leucine + 60 lysine + 7 methionine + 35 phenylalanine + 608 Pi + 24 proline + 28 serine + 29 threonine + 2 tryptophan + 19 tyrosine + 43 valine  (cytosol)
   Genes: ALB Closed in the default model.

2. MAR05259
   albumin [lysosome] + 608 ATP [lysosome] + 1216 H2O [lysosome] → 608 ADP [lysosome] + 63 alanine [lysosome] + 27 arginine [lysosome] + 17 asparagine [lysosome] + 36 aspartate [lysosome] + 35 cysteine [lysosome] + 62 glutamate [lysosome] + 20 glutamine [lysosome] + 13 glycine [lysosome] + 619 H+ [cytosol] + 16 histidine [lysosome] + 9 isoleucine [lysosome] + 64 leucine [lysosome] + 60 lysine [lysosome] + 7 methionine [lysosome] + 35 phenylalanine [lysosome] + 608 Pi [lysosome] + 24 proline [lysosome] + 28 serine [lysosome] + 29 threonine [lysosome] + 2 tryptophan [lysosome] + 19 tyrosine [lysosome] + 43 valine [lysosome]
   Genes: CTSA or CTSG or LGMN or CTSZ or CTSH or CTSC or CTSD or NAPSA or CTSL or CTSV or CTSK or CTSS or CTSB or TPP1 or CTSW or CTSF or CTSE or CTSO Closed in the default model.

3. MAR05260
   antichymotrypsin + 422 ATP + 844 H2O → 422 ADP + 34 alanine + 16 arginine + 19 asparagine + 25 aspartate + 3 cysteine + 29 glutamate + 17 glutamine + 16 glycine + 434 H+ + 9 histidine + 20 isoleucine + 59 leucine + 26 lysine + 14 methionine + 25 phenylalanine + 422 Pi + 16 proline + 30 serine + 29 threonine + 3 tryptophan + 9 tyrosine + 24 valine  (cytosol) Closed in the default model.

4. MAR05261
   antichymotrypsin + 422 ATP + 844 H2O → 422 ADP + 34 alanine + 16 arginine + 19 asparagine + 25 aspartate + 3 cysteine + 29 glutamate + 17 glutamine + 16 glycine + 434 H+ + 9 histidine + 20 isoleucine + 59 leucine + 26 lysine + 14 methionine + 25 phenylalanine + 422 Pi + 16 proline + 30 serine + 29 threonine + 3 tryptophan + 9 tyrosine + 24 valine  (lysosome)
   Genes: CTSA or CTSG or LGMN or CTSZ or CTSH or CTSC or CTSD or NAPSA or CTSL or CTSV or CTSK or CTSS or CTSB or TPP1 or CTSW or CTSF or CTSE or CTSO Closed in the default model.

5. MAR05262
   antitrypsin + 417 ATP + 834 H2O → 417 ADP + 26 alanine + 7 arginine + 19 asparagine + 24 aspartate + 3 cysteine + 32 glutamate + 18 glutamine + 24 glycine + 432 H+ + 13 histidine + 20 isoleucine + 51 leucine + 34 lysine + 10 methionine + 27 phenylalanine + 417 Pi + 19 proline + 25 serine + 30 threonine + 3 tryptophan + 6 tyrosine + 27 valine  (cytosol) Closed in the default model.

6. MAR05263
   antitrypsin + 417 ATP + 834 H2O → 417 ADP + 26 alanine + 7 arginine + 19 asparagine + 24 aspartate + 3 cysteine + 32 glutamate + 18 glutamine + 24 glycine + 432 H+ + 13 histidine + 20 isoleucine + 51 leucine + 34 lysine + 10 methionine + 27 phenylalanine + 417 Pi + 19 proline + 25 serine + 30 threonine + 3 tryptophan + 6 tyrosine + 27 valine  (lysosome)
   Genes: CTSA or CTSG or LGMN or CTSZ or CTSH or CTSC or CTSD or NAPSA or CTSL or CTSV or CTSK or CTSS or CTSB or TPP1 or CTSW or CTSF or CTSE or CTSO Closed in the default model.

7. MAR05264
   apoB100 + 4560 ATP + 9120 H2O → 4560 ADP + 275 alanine + 150 arginine + 247 asparagine + 233 aspartate + 25 cysteine + 298 glutamate + 230 glutamine + 207 glycine + 4584 H+ + 115 histidine + 285 isoleucine + 533 leucine + 357 lysine + 79 methionine + 224 phenylalanine + 4560 Pi + 171 proline + 392 serine + 300 threonine + 37 tryptophan + 151 tyrosine + 252 valine  (cytosol) Closed in the default model.

8. MAR05265
   apoB100 + 4560 ATP + 9120 H2O → 4560 ADP + 275 alanine + 150 arginine + 247 asparagine + 233 aspartate + 25 cysteine + 298 glutamate + 230 glutamine + 207 glycine + 4584 H+ + 115 histidine + 285 isoleucine + 533 leucine + 357 lysine + 79 methionine + 224 phenylalanine + 4560 Pi + 171 proline + 392 serine + 300 threonine + 37 tryptophan + 151 tyrosine + 252 valine  (lysosome)
   Genes: CTSA or CTSG or LGMN or CTSZ or CTSH or CTSC or CTSD or NAPSA or CTSL or CTSV or CTSK or CTSS or CTSB or TPP1 or CTSW or CTSF or CTSE or CTSO

9. MAR05266
   apo-[ACP] + 123 ATP + 246 H2O → 123 ADP + 11 alanine + 9 arginine + asparagine + 8 aspartate + 2 cysteine + 5 glutamate + 7 glutamine + 6 glycine + 123 H+ + histidine + 4 isoleucine + 20 leucine + 4 lysine + 5 methionine + 3 phenylalanine + 123 Pi + 9 proline + 8 serine + 6 threonine + 4 tyrosine + 11 valine  (cytosol) Closed in the default model.

10. MAR05267
   86 ATP + 172 H2O + mitoApo-[ACP] → 86 ADP + 3 alanine + arginine + asparagine + 13 aspartate + cysteine + 9 glutamate + 3 glutamine + 3 glycine + 100 H+ + histidine + 8 isoleucine + 10 leucine + 7 lysine + 5 methionine + 3 phenylalanine + 86 Pi + 5 proline + 3 serine + threonine + 4 tyrosine + 6 valine  (mitochondria) Closed in the default model.

11. MAR05268
   apoC1 + 82 ATP + 164 H2O → 82 ADP + 5 alanine + 4 arginine + asparagine + 4 aspartate + 8 glutamate + 3 glutamine + 3 glycine + 81 H+ + 4 isoleucine + 12 leucine + 9 lysine + 2 methionine + 4 phenylalanine + 82 Pi + 4 proline + 9 serine + 3 threonine + tryptophan + 7 valine  (cytosol) Closed in the default model.

12. MAR05269
   apoC2 + 100 ATP + 200 H2O → 100 ADP + 7 alanine + 2 arginine + asparagine + 4 aspartate + 8 glutamate + 8 glutamine + 5 glycine + 104 H+ + isoleucine + 15 leucine + 6 lysine + 3 methionine + 4 phenylalanine + 100 Pi + 5 proline + 9 serine + 10 threonine + tryptophan + 5 tyrosine + 7 valine  (cytosol) Closed in the default model.

13. MAR05270
   apoC3 + 98 ATP + 196 H2O → 98 ADP + 15 alanine + 4 arginine + 7 aspartate + 5 glutamate + 6 glutamine + 3 glycine + 100 H+ + histidine + 11 leucine + 6 lysine + 3 methionine + 4 phenylalanine + 98 Pi + 3 proline + 12 serine + 5 threonine + 3 tryptophan + 2 tyrosine + 9 valine  (cytosol) Closed in the default model.

14. MAR05271
   2673 ATP + fibrinogen + 5346 H2O → 2673 ADP + 134 alanine + 134 arginine + 138 asparagine + 176 aspartate + 48 cysteine + 186 glutamate + 110 glutamine + 262 glycine + 2747 H+ + 62 histidine + 104 isoleucine + 166 leucine + 154 lysine + 48 methionine + 98 phenylalanine + 2673 Pi + 114 proline + 278 serine + 182 threonine + 60 tryptophan + 98 tyrosine + 122 valine  (cytosol) Closed in the default model.

15. MAR05272
   2673 ATP + fibrinogen + 5346 H2O → 2673 ADP + 134 alanine + 134 arginine + 138 asparagine + 176 aspartate + 48 cysteine + 186 glutamate + 110 glutamine + 262 glycine + 2747 H+ + 62 histidine + 104 isoleucine + 166 leucine + 154 lysine + 48 methionine + 98 phenylalanine + 2673 Pi + 114 proline + 278 serine + 182 threonine + 60 tryptophan + 98 tyrosine + 122 valine  (lysosome)
   Genes: CTSA or CTSG or LGMN or CTSZ or CTSH or CTSC or CTSD or NAPSA or CTSL or CTSV or CTSK or CTSS or CTSB or TPP1 or CTSW or CTSF or CTSE or CTSO Closed in the default model.

16. MAR05273
   405 ATP + 810 H2O + haptoglobin → 405 ADP + 30 alanine + 9 arginine + 21 asparagine + 25 aspartate + 12 cysteine + 25 glutamate + 17 glutamine + 31 glycine + 411 H+ + 13 histidine + 18 isoleucine + 31 leucine + 35 lysine + 5 methionine + 8 phenylalanine + 405 Pi + 21 proline + 18 serine + 22 threonine + 8 tryptophan + 21 tyrosine + 36 valine  (cytosol) Closed in the default model.

17. MAR05274
   405 ATP + 810 H2O + haptoglobin → 405 ADP + 30 alanine + 9 arginine + 21 asparagine + 25 aspartate + 12 cysteine + 25 glutamate + 17 glutamine + 31 glycine + 411 H+ + 13 histidine + 18 isoleucine + 31 leucine + 35 lysine + 5 methionine + 8 phenylalanine + 405 Pi + 21 proline + 18 serine + 22 threonine + 8 tryptophan + 21 tyrosine + 36 valine  (lysosome)
   Genes: CTSA or CTSG or LGMN or CTSZ or CTSH or CTSC or CTSD or NAPSA or CTSL or CTSV or CTSK or CTSS or CTSB or TPP1 or CTSW or CTSF or CTSE or CTSO Closed in the default model.

18. MAR05275
   809 ATP + 1618 H2O + plasminogen → 809 ADP + 37 alanine + 42 arginine + 40 asparagine + 36 aspartate + 48 cysteine + 56 glutamate + 31 glutamine + 62 glycine + 810 H+ + 24 histidine + 22 isoleucine + 48 leucine + 49 lysine + 11 methionine + 21 phenylalanine + 809 Pi + 69 proline + 56 serine + 61 threonine + 19 tryptophan + 30 tyrosine + 48 valine  (cytosol) Closed in the default model.

19. MAR05276
   809 ATP + 1618 H2O + plasminogen → 809 ADP + 37 alanine + 42 arginine + 40 asparagine + 36 aspartate + 48 cysteine + 56 glutamate + 31 glutamine + 62 glycine + 810 H+ + 24 histidine + 22 isoleucine + 48 leucine + 49 lysine + 11 methionine + 21 phenylalanine + 809 Pi + 69 proline + 56 serine + 61 threonine + 19 tryptophan + 30 tyrosine + 48 valine  (lysosome)
   Genes: CTSA or CTSG or LGMN or CTSZ or CTSH or CTSC or CTSD or NAPSA or CTSL or CTSV or CTSK or CTSS or CTSB or TPP1 or CTSW or CTSF or CTSE or CTSO Closed in the default model.

20. MAR05277
   621 ATP + 1242 H2O + prothrombin → 621 ADP + 42 alanine + 44 arginine + 25 asparagine + 35 aspartate + 26 cysteine + 51 glutamate + 26 glutamine + 49 glycine + 634 H+ + 13 histidine + 22 isoleucine + 51 leucine + 29 lysine + 9 methionine + 21 phenylalanine + 621 Pi + 33 proline + 38 serine + 36 threonine + 14 tryptophan + 21 tyrosine + 37 valine  (cytosol) Closed in the default model.

21. MAR05278
   621 ATP + 1242 H2O + prothrombin → 621 ADP + 42 alanine + 44 arginine + 25 asparagine + 35 aspartate + 26 cysteine + 51 glutamate + 26 glutamine + 49 glycine + 634 H+ + 13 histidine + 22 isoleucine + 51 leucine + 29 lysine + 9 methionine + 21 phenylalanine + 621 Pi + 33 proline + 38 serine + 36 threonine + 14 tryptophan + 21 tyrosine + 37 valine  (lysosome)
   Genes: CTSA or CTSG or LGMN or CTSZ or CTSH or CTSC or CTSD or NAPSA or CTSL or CTSV or CTSK or CTSS or CTSB or TPP1 or CTSW or CTSF or CTSE or CTSO Closed in the default model.

22. MAR05279
   MAM00186c + 697 ATP + 1394 H2O → 697 ADP + 61 alanine + 27 arginine + 34 asparagine + 45 aspartate + 40 cysteine + 42 glutamate + 17 glutamine + 52 glycine + 699 H+ + 19 histidine + 15 isoleucine + 65 leucine + 58 lysine + 10 methionine + 28 phenylalanine + 697 Pi + 32 proline + 41 serine + 30 threonine + 8 tryptophan + 26 tyrosine + 48 valine  (cytosol) Closed in the default model.

23. MAR05280
   MAM00186l + 697 ATP + 1394 H2O → 697 ADP + 61 alanine + 27 arginine + 34 asparagine + 45 aspartate + 40 cysteine + 42 glutamate + 17 glutamine + 52 glycine + 699 H+ + 19 histidine + 15 isoleucine + 65 leucine + 58 lysine + 10 methionine + 28 phenylalanine + 697 Pi + 32 proline + 41 serine + 30 threonine + 8 tryptophan + 26 tyrosine + 48 valine  (lysosome)
   Genes: CTSA or CTSG or LGMN or CTSZ or CTSH or CTSC or CTSD or NAPSA or CTSL or CTSV or CTSK or CTSS or CTSB or TPP1 or CTSW or CTSF or CTSE or CTSO Closed in the default model.

24. MAR05281
   apoE + 316 ATP + 632 H2O → 316 ADP + 39 alanine + 34 arginine + asparagine + 11 aspartate + 2 cysteine + 40 glutamate + 32 glutamine + 18 glycine + 320 H+ + 2 histidine + 2 isoleucine + 41 leucine + 13 lysine + 8 methionine + 4 phenylalanine + 316 Pi + 8 proline + 14 serine + 12 threonine + 8 tryptophan + 4 tyrosine + 24 valine  (cytosol) Closed in the default model.

25. MAR05282
   apoE + 316 ATP + 632 H2O → 316 ADP + 39 alanine + 34 arginine + asparagine + 11 aspartate + 2 cysteine + 40 glutamate + 32 glutamine + 18 glycine + 320 H+ + 2 histidine + 2 isoleucine + 41 leucine + 13 lysine + 8 methionine + 4 phenylalanine + 316 Pi + 8 proline + 14 serine + 12 threonine + 8 tryptophan + 4 tyrosine + 24 valine  (lysosome)
   Genes: CTSA or CTSG or LGMN or CTSZ or CTSH or CTSC or CTSD or NAPSA or CTSL or CTSV or CTSK or CTSS or CTSB or TPP1 or CTSW or CTSF or CTSE or CTSO

26. MAR05283
   apoA1 + 266 ATP + 532 H2O → 266 ADP + 23 alanine + 17 arginine + 5 asparagine + 16 aspartate + 30 glutamate + 19 glutamine + 11 glycine + 273 H+ + 6 histidine + 41 leucine + 22 lysine + 4 methionine + 8 phenylalanine + 266 Pi + 10 proline + 16 serine + 12 threonine + 5 tryptophan + 7 tyrosine + 15 valine  (cytosol) Closed in the default model.

27. MAR05284
   apoA1 + 266 ATP + 532 H2O → 266 ADP + 23 alanine + 17 arginine + 5 asparagine + 16 aspartate + 30 glutamate + 19 glutamine + 11 glycine + 273 H+ + 6 histidine + 41 leucine + 22 lysine + 4 methionine + 8 phenylalanine + 266 Pi + 10 proline + 16 serine + 12 threonine + 5 tryptophan + 7 tyrosine + 15 valine  (lysosome)
   Genes: CTSA or CTSG or LGMN or CTSZ or CTSH or CTSC or CTSD or NAPSA or CTSL or CTSV or CTSK or CTSS or CTSB or TPP1 or CTSW or CTSF or CTSE or CTSO Closed in the default model.

28. MAR05285
   284 ATP + 568 H2O + STAR → 284 ADP + 21 alanine + 20 arginine + 11 asparagine + 10 aspartate + 5 cysteine + 22 glutamate + 17 glutamine + 21 glycine + 277 H+ + 6 histidine + 10 isoleucine + 31 leucine + 19 lysine + 12 methionine + 6 phenylalanine + 284 Pi + 12 proline + 20 serine + 12 threonine + 5 tryptophan + 4 tyrosine + 21 valine  (lysosome)
   Genes: CTSA or CTSG or LGMN or CTSZ or CTSH or CTSC or CTSD or NAPSA or CTSL or CTSV or CTSK or CTSS or CTSB or TPP1 or CTSW or CTSF or CTSE or CTSO Closed in the default model.

29. MAR05286
   192 ATP + GM2A + 384 H2O → 192 ADP + 10 alanine + 4 arginine + 3 asparagine + 9 aspartate + 8 cysteine + 11 glutamate + 4 glutamine + 13 glycine + 197 H+ + 3 histidine + 12 isoleucine + 28 leucine + 11 lysine + 4 methionine + 5 phenylalanine + 192 Pi + 19 proline + 20 serine + 10 threonine + 3 tryptophan + 4 tyrosine + 12 valine  (lysosome)
   Genes: CTSA or CTSG or LGMN or CTSZ or CTSH or CTSC or CTSD or NAPSA or CTSL or CTSV or CTSK or CTSS or CTSB or TPP1 or CTSW or CTSF or CTSE or CTSO Closed in the default model.

30. MAR05287
   apocytochrome-C + 324 ATP + 648 H2O → 324 ADP + 38 alanine + 23 arginine + 5 asparagine + 14 aspartate + 6 cysteine + 15 glutamate + 7 glutamine + 28 glycine + 316 H+ + 10 histidine + 6 isoleucine + 37 leucine + 14 lysine + 14 methionine + 10 phenylalanine + 324 Pi + 26 proline + 25 serine + 10 threonine + 3 tryptophan + 14 tyrosine + 20 valine  (lysosome)
   Genes: CTSA or CTSG or LGMN or CTSZ or CTSH or CTSC or CTSD or NAPSA or CTSL or CTSV or CTSK or CTSS or CTSB or TPP1 or CTSW or CTSF or CTSE or CTSO Closed in the default model.

31. MAR05288, EC 4.2.1.134
   349 ATP + glycogenin + 698 H2O → 349 ADP + 22 alanine + 12 arginine + 12 asparagine + 26 aspartate + 6 cysteine + 15 glutamate + 14 glutamine + 18 glycine + 360 H+ + 9 histidine + 12 isoleucine + 39 leucine + 18 lysine + 8 methionine + 20 phenylalanine + 349 Pi + 15 proline + 31 serine + 25 threonine + 7 tryptophan + 13 tyrosine + 28 valine  (cytosol)
   Genes: HACD1 or HACD2
   Evidence: PMID 10395894, 10721716, 15489334, 8602861, 8661012 Closed in the default model.

32. MAR05290
   apoB48 + 4562 ATP + 9124 H2O → 4562 ADP + 276 alanine + 150 arginine + 245 asparagine + 234 aspartate + 24 cysteine + 297 glutamate + 231 glutamine + 207 glycine + 4587 H+ + 114 histidine + 287 isoleucine + 536 leucine + 356 lysine + 79 methionine + 224 phenylalanine + 4562 Pi + 171 proline + 393 serine + 299 threonine + 37 tryptophan + 153 tyrosine + 250 valine  (lysosome)
   Genes: CTSA or CTSG or LGMN or CTSZ or CTSH or CTSC or CTSD or NAPSA or CTSL or CTSV or CTSK or CTSS or CTSB or TPP1 or CTSW or CTSF or CTSE or CTSO

33. MAR05291
   474 ATP + 948 H2O + LPL → 474 ADP + 34 alanine + 22 arginine + 20 asparagine + 22 aspartate + 10 cysteine + 31 glutamate + 13 glutamine + 32 glycine + 470 H+ + 16 histidine + 25 isoleucine + 38 leucine + 35 lysine + 7 methionine + 21 phenylalanine + 474 Pi + 20 proline + 43 serine + 25 threonine + 9 tryptophan + 17 tyrosine + 35 valine  (lysosome) Closed in the default model.

34. MAR09817
   104 ATP + 208 H2O + thioredoxin → 104 ADP + 8 alanine + 3 asparagine + 7 aspartate + 5 cysteine + 10 glutamate + 5 glutamine + 5 glycine + 109 H+ + histidine + 4 isoleucine + 6 leucine + 12 lysine + 3 methionine + 9 phenylalanine + 104 Pi + 3 proline + 7 serine + 4 threonine + tryptophan + tyrosine + 11 valine  (cytosol) Closed in the default model.

35. MAR09818
   165 ATP + 330 H2O + mitothioredoxin → 165 ADP + 11 alanine + 9 arginine + 4 asparagine + 12 aspartate + 3 cysteine + 6 glutamate + 10 glutamine + 10 glycine + 163 H+ + 3 histidine + 9 isoleucine + 15 leucine + 11 lysine + 4 methionine + 6 phenylalanine + 165 Pi + 12 proline + 8 serine + 12 threonine + 2 tryptophan + 2 tyrosine + 17 valine  (cytosol) Closed in the default model.

Genes: ALB, CTSA, CTSG, LGMN, CTSZ, CTSH, CTSC, CTSD, NAPSA, CTSL, CTSV, CTSK, CTSS, CTSB, TPP1, CTSW, CTSF, CTSE, CTSO, HACD1, HACD2